# Cardiolipin Biosynthesis CL(i-13:0/a-13:0/a-13:0/i-24:0)[rac] (SMP0357517)

Organism: Homo sapiens
Category: Metabolite Pathway / Metabolic

## Description
Cardiolipin (CL) is an important component of the inner mitochondrial membrane where it constitutes about 20% of the total lipid composition. It is essential for the optimal function of numerous enzymes that are involved in mitochondrial energy metabolism (Wikipedia). Cardiolipin biosynthesis occurs mainly in the mitochondria, but there also exists an alternative synthesis route for CDP-diacylglycerol that takes place in the endoplasmic reticulum. This second route may supplement this pathway. All membrane-localized enzymes are coloured dark green in the image. First, dihydroxyacetone phosphate (or glycerone phosphate) from glycolysis is used by the cytosolic enzyme glycerol-3-phosphate dehydrogenase [NAD(+)] to synthesize sn-glycerol 3-phosphate. Second, the mitochondrial outer membrane enzyme glycerol-3-phosphate acyltransferase esterifies an acyl-group to the sn-1 position of sn-glycerol 3-phosphate to form 1-acyl-sn-glycerol 3-phosphate (lysophosphatidic acid or LPA). Third, the enzyme 1-acyl-sn-glycerol-3-phosphate acyltransferase converts LPA into phosphatidic acid (PA or 1,2-diacyl-sn-glycerol 3-phosphate) by esterifying an acyl-group to the sn-2 position of the glycerol backbone. PA is then transferred to the inner mitochondrial membrane to continue cardiolipin synthesis. Fourth, magnesium-dependent phosphatidate cytidylyltransferase catalyzes the conversion of PA into CDP-diacylglycerol. Fifth, CDP-diacylglycerol--glycerol-3-phosphate 3-phosphatidyltransferase synthesizes phosphatidylglycerophosphate (PGP). Sixth, phosphatidylglycerophosphatase and protein-tyrosine phosphatase dephosphorylates PGP to form phosphatidylglycerol (PG). Last, cardiolipin synthase catalyzes the synthesis of cardiolipin by transferring a phosphatidyl group from a second CDP-diacylglycerol to PG. It requires a divalent metal cation cofactor.

## Reactions among these elements
1. Dihydroxyacetone phosphate + NADH => Glycerol 3-phosphate + NAD; enzyme: Glycerol-3-phosphate dehydrogenase [NAD(+)], cytoplasmic (GPD1)
2. Isotridecanoyl-CoA + Glycerol 3-phosphate => Coenzyme A + LysoPA(i-13:0/0:0); enzyme: Glycerol-3-phosphate acyltransferase (GPAM)
3. LysoPA(i-13:0/0:0) + Anteisotridecanoyl-CoA => PA(i-13:0/a-13:0) + Coenzyme A; enzyme: 1-Acyl-sn-glycerol-3-phosphate acyltransferase epsilon (AGPAT5)
4. Cytidine triphosphate + PA(i-13:0/a-13:0) => Pyrophosphate + CDP-DG(i-13:0/a-13:0); enzyme: Phosphatidate cytidylyltransferase 2 (CDS2)
5. CDP-DG(i-13:0/a-13:0) + Glycerol 3-phosphate => PGP(i-13:0/a-13:0) + Cytidine monophosphate; enzyme: CDP-diacylglycerol--glycerol-3-phosphate 3-phosphatidyltransferase, mitochondrial (PGS1)

## Proteins
Glycerol-3-phosphate dehydrogenase [NAD(+)], cytoplasmic (GPD1, P21695); 1-Acyl-sn-glycerol-3-phosphate acyltransferase epsilon (AGPAT5, Q9NUQ2); Phosphatidate cytidylyltransferase 2 (CDS2, O95674); CDP-diacylglycerol--glycerol-3-phosphate 3-phosphatidyltransferase, mitochondrial (PGS1, Q32NB8); Phosphatidylglycerophosphatase and protein-tyrosine phosphatase 1 (PTPMT1, Q8WUK0); Cardiolipin synthase (CRLS1, Q9UJA2); Glycerol-3-phosphate acyltransferase

## Genes in the diagram
GPAM

## Metabolites
Anteisotridecanoyl-CoA; CDP-DG(a-13:0/i-24:0); CDP-DG(i-13:0/a-13:0); Coenzyme A; Cytidine monophosphate; Cytidine triphosphate; Dihydroxyacetone phosphate; Glycerol 3-phosphate; Hydrogen Ion; Isotridecanoyl-CoA; LysoPA(i-13:0/0:0); NAD; NADH; PA(i-13:0/a-13:0); PG(16:0/16:0); PGP(i-13:0/a-13:0); Phosphate; Pyrophosphate; Water

## References
PMID 16678169, PMID 21173190, PMID 22409430, PMID 18238778, PMID 24549054, PMID 7772607, PMID 14702039, PMID 17974005